Path2Models BMID000000142442: Primary bile acid biosynthesis
Organism: Bacillus anthracis str. H9401
2 reactions and 1 gene.
The model assigns no subsystems; reactions are grouped by the KEGG pathway of their KEGG reaction, so a group may be only a fragment of its pathway. Arrows are two-way because the pipeline did not curate directions.

- glycocholate + H2O ⇌ glycine + cholate in the intracellular. Glycocholate amidohydrolase (EC 3.5.1.24), encoded by H9401_3712.
- H2O + Taurocholate ⇌ taurine + cholate in the intracellular. Taurocholate amidohydrolase (EC 3.5.1.24), encoded by H9401_3712.